A KEGG organism pathway
Organism: Candidatus Campylobacter infans (Prokaryotes > Bacteria > Campylobacterota > Campylobacter)
Genes are placed on KEGG's reference pathway by orthology. The organism may not use every step.

Reaction sequence 1
1. Nitrate => Nitrite. Nitrite + Acceptor + H2O <=> Nitrate + Reduced acceptor (R00798, EC 1.7.99.-). Catalysed by nitrate reductase (cytochrome): napA (CINF_0078); nitrate reductase (cytochrome), electron transfer subunit: napB (CINF_0081). Alternatively: 2 Ferrocytochrome + Nitrate <=> 2 Ferricytochrome + Nitrite + H2O (R03071, EC 1.9.6.1). Catalysed by nitrate reductase (cytochrome): napA.
2. Nitrite => Ammonia. Ammonia + 2 H2O + 6 Ferricytochrome c <=> Nitrite + 6 Ferrocytochrome c + 6 H+ (R05712, EC 1.7.2.2). Catalysed by nitrite reductase (cytochrome c-552): nrfA (CINF_0228); cytochrome c nitrite reductase small subunit: nrfH (CINF_0229).

Name of this pathway: Nitrogen cycle - Candidatus Campylobacter infans
KEGG pathway cinf01310
Class: Pathway map

Modules complete in this genome
  Dissimilatory nitrate reduction, nitrate => ammonia (M00530)
